Path2Models BMID000000141052: Geraniol degradation
Organism: Escherichia coli (strain ATCC 55124 / KO11)
4 reactions and 4 genes.
The model assigns no subsystems; reactions are grouped by the KEGG pathway of their KEGG reaction, so a group may be only a fragment of its pathway. Arrows are two-way because the pipeline did not curate directions.

- CoA + 5-methyl-3-oxo-4-hexenoyl-CoA ⇌ acetyl-CoA(4-) + 3-methylbut-2-enoyl-CoA in the intracellular. 3-methylcrotonyl-CoA:acetyl-CoA C-acyltransferase (EC 2.3.1.16), encoded by EKO11_1424.
- CoA + 7-methyl-3-oxooct-6-enoyl-CoA OK ⇌ acetyl-CoA(4-) + 5-methylhex-4-enoyl-CoA in the intracellular. 7-methyl-3-oxo-6-octenoyl-CoA:acetyl-CoA C-acyltransferase (EC 2.3.1.-, 2.3.1.16), encoded by EKO11_1424.
- H(+) + NADH(2-) + 5-methyl-3-oxo-4-hexenoyl-CoA ⇌ 3-hydroxy-5-methylhex-4-enoyl-CoA + NAD(+) in the intracellular. 3-hydroxy-5-methylhex-4-enoyl-CoA:NAD+ oxidoreductase (EC 1.1.1.35), encoded by EKO11_1425 or EKO11_4513.
- H2O + (2E)-5-methylhexa-2,4-dienoyl-CoA ⇌ 3-hydroxy-5-methylhex-4-enoyl-CoA in the intracellular. 3-hydroxy-5-methylhex-4-enoyl-CoA hydro-lyase (EC 4.2.1.-, 4.2.1.17), encoded by EKO11_1425 or EKO11_2420 or EKO11_4513.

Genes: EKO11_1424, EKO11_1425, EKO11_4513, EKO11_2420